One subsystem of AGORA2 Erysipelotrichaceae nov ERR2230080, a genome-scale metabolic model of Erysipelotrichaceae nov ERR2230080, version 2.01: 11 reactions and 9 genes.

1. Meso-diaminopimelate D-dehydrogenase, EC 1.4.1.16
   meso-2,6-Diaminoheptanedioate + H2O + NADP+ <-> H+ + L-2-Amino-6-oxopimelate + NADPH + Ammonium  (cytosol)
   Genes: ERR2230080.contigs.RAST.CDS.399
   MetaNetX MNXR93769

2. dihydrofolate synthase, EC 6.3.2.12
   ATP + Dihydropteroate + L-glutamate -> ADP + 7,8-Dihydrofolate + H+ + phosphate  (cytosol)
   Genes: (ERR2230080.contigs.RAST.CDS.494 or ERR2230080.contigs.RAST.CDS.2224) and (ERR2230080.contigs.RAST.CDS.2224 or ERR2230080.contigs.RAST.CDS.494)
   MetaNetX MNXR32670

3. dihydrofolate reductase, EC 1.5.1.3
   7,8-Dihydrofolate + NADP+ <-> Folate + NADPH  (cytosol)
   Genes: ERR2230080.contigs.RAST.CDS.2359 or ERR2230080.contigs.RAST.CDS.2711
   MetaNetX MNXR2269

4. Dihydrofolate Reductase, EC 1.5.1.3
   7,8-Dihydrofolate + H+ + NADPH <-> NADP+ + 5,6,7,8-Tetrahydrofolate  (cytosol)
   Genes: ERR2230080.contigs.RAST.CDS.2711 or ERR2230080.contigs.RAST.CDS.2359
   Rhea 15012; KEGG R00939; MetaNetX MNXR97401

5. TetrahydrofolateL-glutamate gamma-ligase (ADP-forming), EC 6.3.2.17
   ATP + L-glutamate + 5,6,7,8-Tetrahydrofolate -> ADP + H+ + phosphate + Tetrahydrofolyl-[Glu](2)  (cytosol)
   Genes: (ERR2230080.contigs.RAST.CDS.494 or ERR2230080.contigs.RAST.CDS.2224) and (ERR2230080.contigs.RAST.CDS.494 or ERR2230080.contigs.RAST.CDS.2224)
   MetaNetX MNXR82872

6. Formate-Tetrahydrofolate Ligase, EC 6.3.2.17
   ATP + Formate + 5,6,7,8-Tetrahydrofolate -> 10-Formyltetrahydrofolate + ADP + phosphate  (cytosol)
   Genes: ERR2230080.contigs.RAST.CDS.988
   MetaNetX MNXR2319

7. Folylpolyglutamate Synthetase (10Fthf), EC 6.3.2.17
   10-Formyltetrahydrofolate + ATP + 4 L-glutamate -> 10-formyltetrahydrofolate-[Glu](5) + ADP + 3 H2O + H+ + phosphate  (cytosol)
   Genes: (ERR2230080.contigs.RAST.CDS.2224 or ERR2230080.contigs.RAST.CDS.494) and (ERR2230080.contigs.RAST.CDS.2224 or ERR2230080.contigs.RAST.CDS.494)
   MetaNetX MNXR81305

8. Methenyltetrahydrofolate Cyclohydrolase, EC 3.5.4.9
   H2O + 5,10-Methenyltetrahydrofolate <-> 10-Formyltetrahydrofolate + H+  (cytosol)
   Genes: ERR2230080.contigs.RAST.CDS.988 or (ERR2230080.contigs.RAST.CDS.2113 and ERR2230080.contigs.RAST.CDS.2113)
   Rhea 23703; KEGG R01655; MetaNetX MNXR101748

9. 5-Formethyltetrahydrofolate Cyclo-Ligase, EC 6.3.3.2
   5-formyltetrahydrofolate(2-) + ATP -> ADP + 5,10-Methenyltetrahydrofolate + phosphate  (cytosol)
   Genes: ERR2230080.contigs.RAST.CDS.2812
   Rhea 10491; KEGG R02301; MetaNetX MNXR99668

10. Methylenetetrahydrofolate Dehydrogenase (NADP), EC 1.5.1.5
   5,10-Methylenetetrahydrofolate + NADP+ <-> 5,10-Methenyltetrahydrofolate + NADPH  (cytosol)
   Genes: ERR2230080.contigs.RAST.CDS.2113 and ERR2230080.contigs.RAST.CDS.2113
   Rhea 22815; KEGG R01220; MetaNetX MNXR101749

11. methylenetetrahydrofolate reductase NADPH2, EC 1.5.1.20
   5-Methyltetrahydrofolate + NADP+ <-> 2 H+ + 5,10-Methylenetetrahydrofolate + NADPH  (cytosol)
   Genes: ERR2230080.contigs.RAST.CDS.1188
   MetaNetX MNXR3645

Subsystem: Folate metabolism